One subsystem of 1408438.3 (emmamglass/ProbioticsAndWomensHealth), a genome-scale metabolic model of Hutsoniella sourekii ATCC 700629: 25 reactions and 31 genes.
The model file names no subsystems; reactions are grouped by the subsystem or pathway that their identifiers have in BiGG, VMH, KEGG or MetaCyc, so a group may be only a fragment of its pathway.
Gene identifiers with a prefix, such as mol:YLM1_0680, appear to be sequence matches in KEGG and can belong to other species.

- Succinyl-CoA + L-Homoserine → CoA + O-Succinyl-L-homoserine in the cytosol. Homoserine O-Succinyltransferase (EC 2.3.1.46), encoded by mol:YLM1_0680 or shv:AAT16_00995.
- O-Succinyl-L-homoserine + H2O → 2-Oxobutyrate + NH3 + Succinate + H+ in the cytosol. METBALT-RXN (EC 2.5.1.48, 4.3.1.-), encoded by jeh:EJN90_05850.
- L-Cysteine + O-Succinyl-L-homoserine → (2R)-2-azaniumyl-4-{[(2R)-2-azaniumyl-2-carboxylatoethyl]sulfanyl}butanoate + Succinate + H+ in the cytosol. O-Succinylhomoserine (Thiol)-Lyase (EC 2.5.1.48, 4.2.99.9), encoded by jeh:EJN90_05850.
- H2O + (2R)-2-azaniumyl-4-{[(2R)-2-azaniumyl-2-carboxylatoethyl]sulfanyl}butanoate → NH3 + Pyruvate + Homocysteine in the cytosol. Beta-cystathionase (EC 4.4.1.8), encoded by jpo:G7058_02695.
- L-Cystine + H2O ⇌ Thiocysteine + NH3 + Pyruvate in the cytosol. L-Cystine L-Cysteine-Lyase (Deaminating) (EC 4.4.1.1, 4.4.1.8), encoded by jpo:G7058_02695.
- Sulfite + Mercaptopyruvate ⇌ Pyruvate + H2S2O3 in the cytosol. 3-Mercaptopyruvate:cyanide sulfurtransferase (EC 2.8.1.2), encoded by frc:KX01_414.
- 5-Methyltetrahydrofolate + Homocysteine ⇌ L-Methionine + Tetrahydrofolate in the cytosol. 5-Methyltetrahydrofolate:L-homocysteine S-methyltransferase (EC 2.1.1.13), encoded by daa:AKL17_2636.
- 4-methylthio 2-oxobutyrate + L-Glutamate ⇌ 2-Oxoglutarate + L-Methionine in the cytosol. 2-keto-4-methylthiobutyrate transamination (EC 2.6.1.5, 2.6.1.57), encoded by mdv:C5Q96_00430.
- L-Cysteate + 2-Oxoglutarate ⇌ 3-Sulfopyruvate + L-Glutamate in the cytosol. L-Cysteate:2-oxoglutarate aminotransferase (EC 2.6.1.1), encoded by auh:AWM75_01420.
- 3-Sulfinoalanine + 2-Oxoglutarate ⇌ 3-Sulfinopyruvate + L-Glutamate in the cytosol. 3-Sulfino-L-Alanine:2-Oxoglutarate Aminotransferase (EC 2.6.1.1), encoded by auh:AWM75_01420.
- Mercaptopyruvate + L-Glutamate ⇌ 2-Oxoglutarate + L-Cysteine in the cytosol. CGT (EC 2.6.1.1, 2.6.1.3), encoded by auh:AWM75_01420.
- O-Acetyl-L-homoserine + L-Cysteine → Acetate + H+ + Cystathionine in the cytosol. O-Acetyl-L-Homoserine Succinate-Lyase (Adding Cysteine) (EC 2.5.1.48), encoded by jeh:EJN90_05850.
- H2O + L-Cysteine → NH3 + Pyruvate + H+ + H2S in the cytosol. L-Cysteine Hydrogen-Sulfide-Lyase (Deaminating; Pyruvate-Forming) (EC 4.1.99.1, 4.4.1.1, 4.4.1.28), encoded by jpo:G7058_02695.
- H2S + O-Acetyl-L-serine → Acetate + L-Cysteine in the cytosol. Cysteine Synthase (EC 2.5.1.47, 2.5.1.65), encoded by auh:AWM75_00520 or aun:AWM73_05765.
- H2S + O-Acetyl-L-homoserine → Acetate + Homocysteine in the cytosol. O-Acetyl-L-Homoserine:Hydrogen Sulfide S-(3-Amino-3-Carboxypropyl)Transferase (EC 2.5.1.49, 4.2.99.10), encoded by tpi:TREPR_0229.
- Homocysteine + 5-Methyltetrahydropteroyltri-L-glutamate → L-Methionine + Tetrahydropteroyltri-L-glutamate in the cytosol. 5-Methyltetrahydropteroyltriglutamate---Homocysteine S-Methyltransferase (EC 2.1.1.14), encoded by asan:AWM72_02385 or aun:AWM73_04460 or asan:AWM72_03885.
- H2O + ATP + L-Methionine → Phosphate + PPi + S-Adenosyl-L-methionine + H+ in the cytosol. Methionine Adenosyltransferase (EC 2.5.1.6), encoded by auh:AWM75_05580 or gfe:Gferi_23535 or spoa:EQM13_16210.
- DNA cytosine + S-Adenosyl-L-methionine ⇌ DNA 5-methylcytosine + S-Adenosyl-homocysteine + H+ in the cytosol. DNA (cytosine-5-)-methyltransferase (EC 2.1.1.37), encoded by blau:DQQ01_14690 or rix:RO1_23890 or sgq:SGLAD_v1c04160 or ccb:Clocel_4007 or gmo:NCTC11323_01302 or mani:DP067_03585 or ank:AnaeK_3948.
- H2O + S-Adenosyl-homocysteine ⇌ S-Ribosylhomocysteine + Adenine in the cytosol. S-Adenosyl-L-homocysteine homocysteinylribohydrolase (EC 3.2.2.9), encoded by abae:CL176_08085.
- 5-Methylthioadenosine + H2O ⇌ 5-Methylthio-D-ribose + Adenine in the cytosol. 5'-methylthioadenosine nucleosidase (EC 3.2.2.16, 3.2.2.9), encoded by abae:CL176_08085.
- S-Ribosylhomocysteine → N-(3-Oxododecanoyl)homoserine lactone + Homocysteine in the cytosol. S-(5-deoxy-D-ribos-5-yl)-L-homocysteine homocysteine-lyase[(4S)-4,5-dihydroxypentan-2,3-dione-forming] (EC 4.4.1.21), encoded by abae:CL176_10360.
- Acetyl-CoA + L-Homoserine → CoA + O-Acetyl-L-homoserine in the cytosol. Acetyl-CoA:L-homoserine O-acetyltransferase (EC 2.3.1.31), encoded by mol:YLM1_0680 or shv:AAT16_00995.
- 3-Mercaptolactate + NAD ⇌ NADH + H+ + Mercaptopyruvate in the cytosol. 3-Mercaptolactate:NAD+ oxidoreductase (EC 1.1.1.27), encoded by abae:CL176_00310 or abae:CL176_10900.
- Acetyl-CoA + L-Serine ⇌ CoA + O-Acetyl-L-serine in the cytosol. Serine Acetyltransferase (EC 2.3.1.30), encoded by mpl:Mpal_1220 or aun:AWM73_05770.
- L-Serine ⇌ Dehydroalanine + H2O in the cytosol. L-Serine hydro-lyase (deaminating) (EC 4.3.1.17), encoded by asan:AWM72_06495.

Genes: auh:AWM75_00520, aun:AWM73_05765, abae:CL176_10360, daa:AKL17_2636, jeh:EJN90_05850, mol:YLM1_0680, shv:AAT16_00995, blau:DQQ01_14690, rix:RO1_23890, sgq:SGLAD_v1c04160, ccb:Clocel_4007, gmo:NCTC11323_01302, mani:DP067_03585, ank:AnaeK_3948, abae:CL176_08085, auh:AWM75_01420, abae:CL176_00310, abae:CL176_10900, mdv:C5Q96_00430, mpl:Mpal_1220, aun:AWM73_05770, jpo:G7058_02695, auh:AWM75_05580, gfe:Gferi_23535, spoa:EQM13_16210, tpi:TREPR_0229, asan:AWM72_02385, aun:AWM73_04460, asan:AWM72_03885, asan:AWM72_06495, frc:KX01_414

Subsystem: Cysteine and methionine metabolism